1415775.6 (emmamglass/PATHGENN): Tyrosine metabolism
Organism: Clostridium baratii str. Sullivan
4 reactions and 5 genes.
The model file names no subsystems; reactions are grouped by the subsystem or pathway that their identifiers have in BiGG, VMH, KEGG or MetaCyc, so a group may be only a fragment of its pathway.
Gene identifiers with a prefix, such as splb:SFPGR_25870, appear to be sequence matches in KEGG and can belong to other species.

1. L Tyrosine Carboxy Lyase Tyramine Forming, EC 4.1.1.25, 4.1.1.28
   H+ + L-Tyrosine => Tyramine + CO2  (cytosol)
   Genes: splb:SFPGR_25870

2. 3,4-Dihydroxyphenylacetate:oxygen 2,3-oxidoreductase (decyclizing), EC 1.13.11.15
   Homoprotocatechuate + O2 => 5-Carboxymethyl-2-hydroxymuconic semialdehyde + H+  (cytosol)
   Genes: salq:SYNTR_2221

3. 3,4-Dihydroxyphenylglycolaldehyde Reductase, EC 1.1.1.1
   3,4-Dihydroxymandelaldehyde + NADH + H+ <=> 3,4-Dihydroxyphenylethyleneglycol + NAD  (cytosol)
   Genes: tma:TM0920 or vsc:VSVS12_03338 or dsa:Desal_0467

4. 4-Hydroxyphenylpyruvate:oxygen oxidoreductase (decarboxylating), EC 1.2.3.13
   2 p-hydroxyphenylpyruvate + O2 => 2 4-Hydroxyphenylacetate + 2 CO2  (cytosol)

Genes: splb:SFPGR_25870, salq:SYNTR_2221, tma:TM0920, vsc:VSVS12_03338, dsa:Desal_0467